Pathway: Biosynthesis of amino acids - Corynebacterium epidermidicanis
KEGG pathway cei01230
Organism: Corynebacterium epidermidicanis (Prokaryotes > Bacteria > Actinomycetota > Corynebacterium)
Derived from the reference map by orthology, which does not show that the pathway is active here.
Class: Pathway map

Valine/isoleucine biosynthesis, pyruvate => valine / 2-oxobutanoate => isoleucine (module M00019, complete in this genome)
(1) Pyruvate => (S)-2-Acetolactate. (S)-2-Acetolactate + CO2 <=> 2 Pyruvate (R00226, EC 2.2.1.6). Catalysed by acetolactate synthase I/II/III large subunit: ilvB (CEPID_05410); acetolactate synthase I/III small subunit: ilvH (CEPID_05415).
(2) (S)-2-Acetolactate <=> 3-Hydroxy-3-methyl-2-oxobutanoic acid (R05071, EC 1.1.1.86). Catalysed by ketol-acid reductoisomerase: ilvC (CEPID_05420).
(3) 3-Hydroxy-3-methyl-2-oxobutanoic acid => (R)-2,3-Dihydroxy-3-methylbutanoate. (R)-2,3-Dihydroxy-3-methylbutanoate + NADP+ <=> 3-Hydroxy-3-methyl-2-oxobutanoic acid + NADPH + H+ (R04440, EC 1.1.1.86). Catalysed by ketol-acid reductoisomerase: ilvC.
* Alternative to steps 2-3: (S)-2-Acetolactate => (R)-2,3-Dihydroxy-3-methylbutanoate. (R)-2,3-Dihydroxy-3-methylbutanoate + NADP+ <=> (S)-2-Acetolactate + NADPH + H+ (R04439, EC 1.1.1.86). Catalysed by ketol-acid reductoisomerase: ilvC.
(4) (R)-2,3-Dihydroxy-3-methylbutanoate => 3-Methyl-2-oxobutanoic acid. (R)-2,3-Dihydroxy-3-methylbutanoate <=> 3-Methyl-2-oxobutanoic acid + H2O (R04441, EC 4.2.1.9). Catalysed by dihydroxy-acid dehydratase: ilvD1 (CEPID_05400).
(5) 3-Methyl-2-oxobutanoic acid <=> L-Valine. L-Valine + 2-Oxoglutarate <=> 3-Methyl-2-oxobutanoic acid + L-Glutamate (R01214, EC 2.6.1.42). Catalysed by branched-chain amino acid aminotransferase: ilvE (CEPID_08545).
(6) New starting compound: 2-Oxobutanoate => (S)-2-Aceto-2-hydroxybutanoate. Pyruvate + 2-Oxobutanoate <=> (S)-2-Aceto-2-hydroxybutanoate + CO2 (R08648, EC 2.2.1.6). Catalysed by acetolactate synthase I/II/III large subunit: ilvB; acetolactate synthase I/III small subunit: ilvH.
(7) (S)-2-Aceto-2-hydroxybutanoate <=> (R)-3-Hydroxy-3-methyl-2-oxopentanoate (R05069, EC 1.1.1.86). Catalysed by ketol-acid reductoisomerase: ilvC.
(8) (R)-3-Hydroxy-3-methyl-2-oxopentanoate => (R)-2,3-Dihydroxy-3-methylpentanoate. (R)-2,3-Dihydroxy-3-methylpentanoate + NADP+ <=> (R)-3-Hydroxy-3-methyl-2-oxopentanoate + NADPH + H+ (R05068, EC 1.1.1.86). Catalysed by ketol-acid reductoisomerase: ilvC.
(9) (R)-2,3-Dihydroxy-3-methylpentanoate => (S)-3-Methyl-2-oxopentanoic acid. (R)-2,3-Dihydroxy-3-methylpentanoate <=> (S)-3-Methyl-2-oxopentanoic acid + H2O (R05070, EC 4.2.1.9). Catalysed by dihydroxy-acid dehydratase: ilvD1.
(10) (S)-3-Methyl-2-oxopentanoic acid <=> L-Isoleucine. L-Isoleucine + 2-Oxoglutarate <=> (S)-3-Methyl-2-oxopentanoic acid + L-Glutamate (R02199, EC 2.6.1.42). Catalysed by branched-chain amino acid aminotransferase: ilvE.

Histidine biosynthesis, PRPP => histidine (module M00026, complete in this genome)
(1) 5-Phospho-alpha-D-ribose 1-diphosphate => 1-(5-Phospho-D-ribosyl)-ATP. 1-(5-Phospho-D-ribosyl)-ATP + Diphosphate <=> ATP + 5-Phospho-alpha-D-ribose 1-diphosphate (R01071, EC 2.4.2.17). Catalysed by ATP phosphoribosyltransferase: hisG (CEPID_06470).
(2) 1-(5-Phospho-D-ribosyl)-ATP => Phosphoribosyl-AMP. 1-(5-Phospho-D-ribosyl)-ATP + H2O <=> Phosphoribosyl-AMP + Diphosphate (R04035, EC 3.6.1.31). Catalysed by phosphoribosyl-ATP pyrophosphohydrolase: CEPID_06475.
(3) Phosphoribosyl-AMP => 5-(5-Phospho-D-ribosylaminoformimino)-1-(5-phosphoribosyl)-imidazole-4-carboxamide. Phosphoribosyl-AMP + H2O <=> 5-(5-Phospho-D-ribosylaminoformimino)-1-(5-phosphoribosyl)-imidazole-4-carboxamide (R04037, EC 3.5.4.19). Catalysed by phosphoribosyl-AMP cyclohydrolase: hisI (CEPID_08075).
(4) 5-(5-Phospho-D-ribosylaminoformimino)-1-(5-phosphoribosyl)-imidazole-4-carboxamide <=> N-(5'-Phospho-D-1'-ribulosylformimino)-5-amino-1-(5''-phospho-D-ribosyl)-4-imidazolecarboxamide (R04640, EC 5.3.1.16). Catalysed by phosphoribosyl isomerase A: hisA (CEPID_08090).
(5) N-(5'-Phospho-D-1'-ribulosylformimino)-5-amino-1-(5''-phospho-D-ribosyl)-4-imidazolecarboxamide => D-erythro-1-(Imidazol-4-yl)glycerol 3-phosphate. N-(5'-Phospho-D-1'-ribulosylformimino)-5-amino-1-(5''-phospho-D-ribosyl)-4-imidazolecarboxamide + L-Glutamine <=> D-erythro-1-(Imidazol-4-yl)glycerol 3-phosphate + 1-(5'-Phosphoribosyl)-5-amino-4-imidazolecarboxamide + L-Glutamate (R04558, EC 4.3.2.10). Catalysed by imidazole glycerol-phosphate synthase subunit HisF: hisF (CEPID_08080); imidazole glycerol-phosphate synthase subunit HisH: hisH (CEPID_08095).
(6) D-erythro-1-(Imidazol-4-yl)glycerol 3-phosphate => 3-(Imidazol-4-yl)-2-oxopropyl phosphate. D-erythro-1-(Imidazol-4-yl)glycerol 3-phosphate <=> 3-(Imidazol-4-yl)-2-oxopropyl phosphate + H2O (R03457, EC 4.2.1.19). Catalysed by imidazoleglycerol-phosphate dehydratase: hisB (CEPID_08110).
(7) 3-(Imidazol-4-yl)-2-oxopropyl phosphate => L-Histidinol phosphate. L-Histidinol phosphate + 2-Oxoglutarate <=> 3-(Imidazol-4-yl)-2-oxopropyl phosphate + L-Glutamate (R03243, EC 2.6.1.9). Catalysed by histidinol-phosphate aminotransferase: hisC (CEPID_08115), CEPID_08775, pat (CEPID_09210).
(8) L-Histidinol phosphate => L-Histidinol. L-Histidinol phosphate + H2O <=> L-Histidinol + Orthophosphate (R03013, EC 3.1.3.15). Catalysed by histidinol-phosphatase: hisN (CEPID_03500).
(9) L-Histidinol => L-Histidinal. L-Histidinol + NAD+ <=> L-Histidinal + NADH + H+ (R03012, EC 1.1.1.23). Catalysed by histidinol dehydrogenase: hisD (CEPID_08120).
(10) L-Histidinal => L-Histidine. L-Histidinal + H2O + NAD+ <=> L-Histidine + NADH + H+ (R01163, EC 1.1.1.23). Catalysed by histidinol dehydrogenase: hisD.

Lysine biosynthesis, DAP dehydrogenase pathway, aspartate => lysine (module M00526, complete in this genome)
(1) L-Aspartate => 4-Phospho-L-aspartate. ATP + L-Aspartate <=> ADP + 4-Phospho-L-aspartate (R00480, EC 2.7.2.4). Catalysed by aspartate kinase: lysC (CEPID_01255).
(2) 4-Phospho-L-aspartate => L-Aspartate 4-semialdehyde. L-Aspartate 4-semialdehyde + Orthophosphate + NADP+ <=> 4-Phospho-L-aspartate + NADPH + H+ (R02291, EC 1.2.1.11). Catalysed by aspartate-semialdehyde dehydrogenase: asd (CEPID_01260).
(3) L-Aspartate 4-semialdehyde => (2S,4S)-4-Hydroxy-2,3,4,5-tetrahydrodipicolinate. L-Aspartate 4-semialdehyde + Pyruvate <=> (2S,4S)-4-Hydroxy-2,3,4,5-tetrahydrodipicolinate + H2O (R10147, EC 4.3.3.7). Catalysed by 4-hydroxy-tetrahydrodipicolinate synthase: dapA (CEPID_07560), nanA (CEPID_10045).
(4) (2S,4S)-4-Hydroxy-2,3,4,5-tetrahydrodipicolinate => 2,3,4,5-Tetrahydrodipicolinate. 2,3,4,5-Tetrahydrodipicolinate + NAD+ + H2O <=> (2S,4S)-4-Hydroxy-2,3,4,5-tetrahydrodipicolinate + NADH + H+ (R04198, EC 1.17.1.8). Catalysed by 4-hydroxy-tetrahydrodipicolinate reductase: dapB (CEPID_07570). Alternatively: 2,3,4,5-Tetrahydrodipicolinate + NADP+ + H2O <=> (2S,4S)-4-Hydroxy-2,3,4,5-tetrahydrodipicolinate + NADPH + H+ (R04199, EC 1.17.1.8). Catalysed by 4-hydroxy-tetrahydrodipicolinate reductase: dapB.
(5) 2,3,4,5-Tetrahydrodipicolinate => L-2-Amino-6-oxoheptanedioate. L-2-Amino-6-oxoheptanedioate <=> 2,3,4,5-Tetrahydrodipicolinate + H2O (R04336). Non-enzymatic.
(6) L-2-Amino-6-oxoheptanedioate => meso-2,6-Diaminoheptanedioate. meso-2,6-Diaminoheptanedioate + NADP+ + H2O <=> L-2-Amino-6-oxoheptanedioate + Ammonia + NADPH + H+ (R02755, EC 1.4.1.16). Catalysed by diaminopimelate dehydrogenase: ddh (CEPID_10565).
(7) meso-2,6-Diaminoheptanedioate => L-Lysine. meso-2,6-Diaminoheptanedioate <=> L-Lysine + CO2 (R00451, EC 4.1.1.20). Catalysed by diaminopimelate decarboxylase: CEPID_00040, CEPID_04990.

Shikimate pathway, phosphoenolpyruvate + erythrose-4P => chorismate (module M00022, complete in this genome)
(1) Phosphoenolpyruvate + D-Erythrose 4-phosphate => 2-Dehydro-3-deoxy-D-arabino-heptonate 7-phosphate. Phosphoenolpyruvate + D-Erythrose 4-phosphate + H2O <=> 2-Dehydro-3-deoxy-D-arabino-heptonate 7-phosphate + Orthophosphate (R01826, EC 2.5.1.54). Catalysed by 3-deoxy-7-phosphoheptulonate synthase: CEPID_04390, CEPID_08450.
(2) 2-Dehydro-3-deoxy-D-arabino-heptonate 7-phosphate => 3-Dehydroquinate. 2-Dehydro-3-deoxy-D-arabino-heptonate 7-phosphate <=> 3-Dehydroquinate + Orthophosphate (R03083, EC 4.2.3.4). Catalysed by 3-dehydroquinate synthase: aroB (CEPID_06945).
(3) 3-Dehydroquinate => 3-Dehydroshikimate. 3-Dehydroquinate <=> 3-Dehydroshikimate + H2O (R03084, EC 4.2.1.10). Catalysed by 3-dehydroquinate dehydratase II: aroQ2 (CEPID_06940).
(4) 3-Dehydroshikimate => Shikimate. Shikimate + NADP+ <=> 3-Dehydroshikimate + NADPH + H+ (R02413, EC 1.1.1.25). Catalysed by shikimate dehydrogenase: CEPID_04845.
(5) Shikimate => Shikimate 3-phosphate. ATP + Shikimate <=> ADP + Shikimate 3-phosphate (R02412, EC 2.7.1.71). Catalysed by shikimate kinase: aroK (CEPID_06950).
(6) Shikimate 3-phosphate => 5-O-(1-Carboxyvinyl)-3-phosphoshikimate. Phosphoenolpyruvate + Shikimate 3-phosphate <=> Orthophosphate + 5-O-(1-Carboxyvinyl)-3-phosphoshikimate (R03460, EC 2.5.1.19). Catalysed by 3-phosphoshikimate 1-carboxyvinyltransferase: aroA (CEPID_03325).
(7) 5-O-(1-Carboxyvinyl)-3-phosphoshikimate => Chorismate. 5-O-(1-Carboxyvinyl)-3-phosphoshikimate <=> Chorismate + Orthophosphate (R01714, EC 4.2.3.5). Catalysed by chorismate synthase: aroC (CEPID_06955).

Tryptophan biosynthesis, chorismate => tryptophan (module M00023, complete in this genome)
(1) Chorismate => Anthranilate. Chorismate + Ammonia <=> Anthranilate + Pyruvate + H2O (R00985, EC 4.1.3.27). Catalysed by anthranilate synthase component I: CEPID_12530; anthranilate synthase component II: CEPID_12535. Alternatively: Chorismate + L-Glutamine <=> Anthranilate + Pyruvate + L-Glutamate (R00986, EC 4.1.3.27). Catalysed by anthranilate synthase component I: CEPID_12530; anthranilate synthase component II: CEPID_12535.
(2) Anthranilate => N-(5-Phospho-D-ribosyl)anthranilate. N-(5-Phospho-D-ribosyl)anthranilate + Diphosphate <=> Anthranilate + 5-Phospho-alpha-D-ribose 1-diphosphate (R01073, EC 2.4.2.18). Catalysed by anthranilate phosphoribosyltransferase: trpD (CEPID_12540).
(3) N-(5-Phospho-D-ribosyl)anthranilate <=> 1-(2-Carboxyphenylamino)-1-deoxy-D-ribulose 5-phosphate (R03509, EC 5.3.1.24). Catalysed by indole-3-glycerol phosphate synthase / phosphoribosylanthranilate isomerase: CEPID_12545; phosphoribosyl isomerase A: hisA.
(4) 1-(2-Carboxyphenylamino)-1-deoxy-D-ribulose 5-phosphate => Indoleglycerol phosphate. 1-(2-Carboxyphenylamino)-1-deoxy-D-ribulose 5-phosphate <=> Indoleglycerol phosphate + CO2 + H2O (R03508, EC 4.1.1.48). Catalysed by indole-3-glycerol phosphate synthase: CEPID_08065; indole-3-glycerol phosphate synthase / phosphoribosylanthranilate isomerase: CEPID_12545.
(5) Indoleglycerol phosphate => L-Tryptophan. L-Serine + Indoleglycerol phosphate <=> L-Tryptophan + D-Glyceraldehyde 3-phosphate + H2O (R02722, EC 4.2.1.20). Catalysed by tryptophan synthase alpha chain: trpA (CEPID_12555); tryptophan synthase beta chain: trpB2 (CEPID_12525), trpB (CEPID_12550).

Glycolysis, core module involving three-carbon compounds (module M00002, complete in this genome)
(1) Glycerone phosphate <=> D-Glyceraldehyde 3-phosphate. D-Glyceraldehyde 3-phosphate <=> Glycerone phosphate (R01015, EC 5.3.1.1). Catalysed by triosephosphate isomerase (TIM): tpiA (CEPID_06760).
(2) D-Glyceraldehyde 3-phosphate <=> 3-Phospho-D-glyceroyl phosphate. D-Glyceraldehyde 3-phosphate + Orthophosphate + NAD+ <=> 3-Phospho-D-glyceroyl phosphate + NADH + H+ (R01061, EC 1.2.1.12). Catalysed by glyceraldehyde 3-phosphate dehydrogenase (phosphorylating): CEPID_04215, gap (CEPID_06770).
(3) 3-Phospho-D-glyceroyl phosphate <=> 3-Phospho-D-glycerate. ATP + 3-Phospho-D-glycerate <=> ADP + 3-Phospho-D-glyceroyl phosphate (R01512, EC 2.7.2.3). Catalysed by phosphoglycerate kinase: pgk (CEPID_06765).
(4) 3-Phospho-D-glycerate <=> 2-Phospho-D-glycerate. 2-Phospho-D-glycerate <=> 3-Phospho-D-glycerate (R01518, EC 5.4.2.11). Catalysed by 2,3-bisphosphoglycerate-dependent phosphoglycerate mutase: gpmA (CEPID_11155).
(5) 2-Phospho-D-glycerate <=> Phosphoenolpyruvate. 2-Phospho-D-glycerate <=> Phosphoenolpyruvate + H2O (R00658, EC 4.2.1.11). Catalysed by enolase 1/2/3: eno (CEPID_04320).
(6) Phosphoenolpyruvate => Pyruvate. ATP + Pyruvate <=> ADP + Phosphoenolpyruvate (R00200, EC 2.7.1.40). Catalysed by pyruvate kinase: pyk (CEPID_08055), CEPID_11790.

Threonine biosynthesis, aspartate => homoserine => threonine (module M00018, complete in this genome)
(1) L-Aspartate => 4-Phospho-L-aspartate. Reaction R00480 (lysC), as in step 1 of module M00526.
(2) 4-Phospho-L-aspartate => L-Aspartate 4-semialdehyde. Reaction R02291 (asd), as in step 2 of module M00526.
(3) L-Aspartate 4-semialdehyde => L-Homoserine. L-Homoserine + NAD+ <=> L-Aspartate 4-semialdehyde + NADH + H+ (R01773, EC 1.1.1.3). Catalysed by homoserine dehydrogenase: hom (CEPID_04995). Alternatively: L-Homoserine + NADP+ <=> L-Aspartate 4-semialdehyde + NADPH + H+ (R01775, EC 1.1.1.3). Catalysed by homoserine dehydrogenase: hom.
(4) L-Homoserine => O-Phospho-L-homoserine. ATP + L-Homoserine <=> ADP + O-Phospho-L-homoserine (R01771, EC 2.7.1.39). Catalysed by homoserine kinase: thrB (CEPID_05005).
(5) O-Phospho-L-homoserine => L-Threonine. O-Phospho-L-homoserine + H2O <=> L-Threonine + Orthophosphate (R01466, EC 4.2.3.1). Catalysed by threonine synthase: thrC (CEPID_05000).

Ornithine biosynthesis, glutamate => ornithine (module M00028, complete in this genome)
(1) L-Glutamate => N-Acetyl-L-glutamate. Acetyl-CoA + L-Glutamate <=> CoA + N-Acetyl-L-glutamate (R00259, EC 2.3.1.1). Catalysed by glutamate N-acetyltransferase / amino-acid N-acetyltransferase: argJ (CEPID_05830); N-acetylglutamate synthase: CEPID_10955.
(2) N-Acetyl-L-glutamate => N-Acetyl-L-glutamate 5-phosphate. ATP + N-Acetyl-L-glutamate <=> ADP + N-Acetyl-L-glutamate 5-phosphate (R02649, EC 2.7.2.8). Catalysed by acetylglutamate kinase: argB (CEPID_05835).
(3) N-Acetyl-L-glutamate 5-phosphate => N-Acetyl-L-glutamate 5-semialdehyde. N-Acetyl-L-glutamate 5-semialdehyde + Orthophosphate + NADP+ <=> N-Acetyl-L-glutamate 5-phosphate + NADPH + H+ (R03443, EC 1.2.1.38). Catalysed by N-acetyl-gamma-glutamyl-phosphate reductase: argC (CEPID_05825).
(4) N-Acetyl-L-glutamate 5-semialdehyde => N-Acetylornithine. N-Acetylornithine + 2-Oxoglutarate <=> N-Acetyl-L-glutamate 5-semialdehyde + L-Glutamate (R02283, EC 2.6.1.11). Catalysed by acetylornithine/N-succinyldiaminopimelate aminotransferase: argD (CEPID_05840).
(5) N-Acetylornithine => L-Ornithine. N-Acetylornithine + L-Glutamate <=> L-Ornithine + N-Acetyl-L-glutamate (R02282, EC 2.3.1.35). Catalysed by glutamate N-acetyltransferase / amino-acid N-acetyltransferase: argJ.

Pentose phosphate pathway, non-oxidative phase, fructose-6P => ribose-5P (module M00007, complete in this genome)
(1) D-Fructose 6-phosphate + D-Glyceraldehyde 3-phosphate <=> D-Erythrose 4-phosphate + D-Xylulose 5-phosphate (R01067, EC 2.2.1.1). Catalysed by transketolase: CEPID_06230, CEPID_06235, tkt (CEPID_06730).
(2) D-Erythrose 4-phosphate + D-Fructose 6-phosphate <=> Sedoheptulose 7-phosphate + D-Glyceraldehyde 3-phosphate. Sedoheptulose 7-phosphate + D-Glyceraldehyde 3-phosphate <=> D-Erythrose 4-phosphate + D-Fructose 6-phosphate (R08575, EC 2.2.1.2). Catalysed by transaldolase: tal (CEPID_06735).
(3) Sedoheptulose 7-phosphate + D-Glyceraldehyde 3-phosphate <=> D-Ribose 5-phosphate + D-Xylulose 5-phosphate (R01641, EC 2.2.1.1). Catalysed by transketolase: CEPID_06230, CEPID_06235, tkt.
(4) D-Xylulose 5-phosphate <=> D-Ribulose 5-phosphate. D-Ribulose 5-phosphate <=> D-Xylulose 5-phosphate (R01529, EC 5.1.3.1). Catalysed by ribulose-phosphate 3-epimerase: rpe (CEPID_06820).
(5) D-Ribulose 5-phosphate <=> D-Ribose 5-phosphate. D-Ribose 5-phosphate <=> D-Ribulose 5-phosphate (R01056, EC 5.3.1.6). Catalysed by ribose 5-phosphate isomerase B: rpiB (CEPID_09790).

Serine biosynthesis, glycerate-3P => serine (module M00020, complete in this genome)
(1) 3-Phospho-D-glycerate <=> 3-Phosphonooxypyruvate. 3-Phospho-D-glycerate + NAD+ <=> 3-Phosphonooxypyruvate + NADH + H+ (R01513, EC 1.1.1.95). Catalysed by D-3-phosphoglycerate dehydrogenase / 2-oxoglutarate reductase: serA (CEPID_05430).
(2) 3-Phosphonooxypyruvate <=> O-Phospho-L-serine. O-Phospho-L-serine + 2-Oxoglutarate <=> 3-Phosphonooxypyruvate + L-Glutamate (R04173, EC 2.6.1.52). Catalysed by phosphoserine aminotransferase: serC (CEPID_03690).
(3) O-Phospho-L-serine => L-Serine. O-Phospho-L-serine + H2O <=> L-Serine + Orthophosphate (R00582, EC 3.1.3.3). Catalysed by phosphoserine phosphatase: serB (CEPID_10150).

Citrate cycle, first carbon oxidation, oxaloacetate => 2-oxoglutarate (module M00010, complete in this genome)
(1) Oxaloacetate + Acetyl-CoA => Citrate. Citrate + CoA <=> Acetyl-CoA + H2O + Oxaloacetate (R00351, EC 2.3.3.1). Catalysed by citrate synthase: gltA (CEPID_03695).
(2) Citrate => Isocitrate. Citrate <=> cis-Aconitate + H2O (R01325, EC 4.2.1.3). Catalysed by aconitate hydratase: acn (CEPID_06610). Then: Isocitrate <=> cis-Aconitate + H2O (R01900, EC 4.2.1.3). Catalysed by aconitate hydratase: acn. Alternatively: Citrate <=> Isocitrate (R01324, EC 4.2.1.3). Catalysed by aconitate hydratase: acn.
(3) Isocitrate => 2-Oxoglutarate. Isocitrate + NADP+ <=> Oxalosuccinate + NADPH + H+ (R01899, EC 1.1.1.42). Catalysed by isocitrate dehydrogenase: icd (CEPID_02740). Then: Oxalosuccinate <=> 2-Oxoglutarate + CO2 (R00268, EC 1.1.1.42). Catalysed by isocitrate dehydrogenase: icd. Alternatively: Isocitrate + NADP+ <=> 2-Oxoglutarate + CO2 + NADPH + H+ (R00267, EC 1.1.1.42). Catalysed by isocitrate dehydrogenase: icd.

Proline biosynthesis, glutamate => proline (module M00015, complete in this genome)
(1) L-Glutamate => L-Glutamyl 5-phosphate. ATP + L-Glutamate <=> ADP + L-Glutamyl 5-phosphate (R00239, EC 2.7.2.11). Catalysed by glutamate 5-kinase: proB (CEPID_09650).
(2) L-Glutamyl 5-phosphate => L-Glutamate 5-semialdehyde. L-Glutamate 5-semialdehyde + Orthophosphate + NADP+ <=> L-Glutamyl 5-phosphate + NADPH + H+ (R03313, EC 1.2.1.41). Catalysed by glutamate-5-semialdehyde dehydrogenase: proA (CEPID_09640).
(3) L-Glutamate 5-semialdehyde => (S)-1-Pyrroline-5-carboxylate. L-Glutamate 5-semialdehyde <=> (S)-1-Pyrroline-5-carboxylate + H2O (R03314). Non-enzymatic.
(4) (S)-1-Pyrroline-5-carboxylate => L-Proline. L-Proline + NADP+ <=> (S)-1-Pyrroline-5-carboxylate + NADPH + H+ (R01251, EC 1.5.1.2). Catalysed by pyrroline-5-carboxylate reductase: proC (CEPID_11120).

Arginine biosynthesis, ornithine => arginine (module M00844, complete in this genome)
(1) Carbamoyl phosphate + L-Ornithine => L-Citrulline. Carbamoyl phosphate + L-Ornithine <=> Orthophosphate + L-Citrulline (R01398, EC 2.1.3.3). Catalysed by ornithine carbamoyltransferase: CEPID_01140.
(2) L-Citrulline + L-Aspartate => N-(L-Arginino)succinate. ATP + L-Citrulline + L-Aspartate <=> AMP + Diphosphate + N-(L-Arginino)succinate (R01954, EC 6.3.4.5). Catalysed by argininosuccinate synthase: argG (CEPID_05850).
(3) N-(L-Arginino)succinate => L-Arginine + Fumarate. N-(L-Arginino)succinate <=> Fumarate + L-Arginine (R01086, EC 4.3.2.1). Catalysed by argininosuccinate lyase: argH (CEPID_05855).

Cysteine biosynthesis, serine => cysteine (module M00021, complete in this genome)
(1) L-Serine => O-Acetyl-L-serine. L-Serine + Acetyl-CoA <=> O-Acetyl-L-serine + CoA (R00586, EC 2.3.1.30). Catalysed by serine O-acetyltransferase: cysE (CEPID_10290).
(2) O-Acetyl-L-serine + Hydrogen sulfide => L-Cysteine. O-Acetyl-L-serine + Hydrogen sulfide <=> L-Cysteine + Acetate (R00897, EC 2.5.1.47). Catalysed by cysteine synthase: cysK (CEPID_10285).

Lysine biosynthesis, succinyl-DAP pathway, aspartate => lysine (module M00016, partly present)
(1) L-Aspartate => 4-Phospho-L-aspartate. Reaction R00480 (lysC), as in step 1 of module M00526.
(2) 4-Phospho-L-aspartate => L-Aspartate 4-semialdehyde. Reaction R02291 (asd), as in step 2 of module M00526.
(3) L-Aspartate 4-semialdehyde => (2S,4S)-4-Hydroxy-2,3,4,5-tetrahydrodipicolinate. Reaction R10147 (dapA, nanA), as in step 3 of module M00526.
(4) (2S,4S)-4-Hydroxy-2,3,4,5-tetrahydrodipicolinate => 2,3,4,5-Tetrahydrodipicolinate. Reaction R04198 (dapB), as in step 4 of module M00526. Alternatively: Reaction R04199 (dapB), as in step 4 of module M00526.
(5) 2,3,4,5-Tetrahydrodipicolinate => N-Succinyl-2-L-amino-6-oxoheptanedioate. Succinyl-CoA + 2,3,4,5-Tetrahydrodipicolinate + H2O <=> CoA + N-Succinyl-2-L-amino-6-oxoheptanedioate (R04365, EC 2.3.1.117). Catalysed by 2,3,4,5-tetrahydropyridine-2,6-dicarboxylate N-succinyltransferase: dapD (CEPID_04735).
(6) N-Succinyl-2-L-amino-6-oxoheptanedioate => N-Succinyl-LL-2,6-diaminoheptanedioate. N-Succinyl-LL-2,6-diaminoheptanedioate + 2-Oxoglutarate <=> N-Succinyl-2-L-amino-6-oxoheptanedioate + L-Glutamate (R04475, EC 2.6.1.17). Catalysed by acetylornithine/N-succinyldiaminopimelate aminotransferase: argD; N-succinyldiaminopimelate aminotransferase: dapC (CEPID_05805).
(7) N-Succinyl-LL-2,6-diaminoheptanedioate => LL-2,6-Diaminoheptanedioate. Reaction R02734. No gene is listed for this step.
(8) LL-2,6-Diaminoheptanedioate => meso-2,6-Diaminoheptanedioate. Reaction R02735. No gene is listed for this step.
(9) meso-2,6-Diaminoheptanedioate => L-Lysine. Reaction R00451 (CEPID_00040, CEPID_04990), as in step 7 of module M00526.

Methionine biosynthesis, aspartate => homoserine => methionine (module M00017, partly present)
(1) L-Aspartate => 4-Phospho-L-aspartate. Reaction R00480 (lysC), as in step 1 of module M00526.
(2) 4-Phospho-L-aspartate => L-Aspartate 4-semialdehyde. Reaction R02291 (asd), as in step 2 of module M00526.
(3) L-Aspartate 4-semialdehyde => L-Homoserine. Reaction R01773 (hom), as in step 3 of module M00018. Alternatively: Reaction R01775 (hom), as in step 3 of module M00018.
(4) L-Homoserine => O-Succinyl-L-homoserine. Succinyl-CoA + L-Homoserine <=> CoA + O-Succinyl-L-homoserine (R01777, EC 2.3.1.46). Catalysed by homoserine O-acetyltransferase/O-succinyltransferase: metX (CEPID_02685).
(5) O-Succinyl-L-homoserine => L-Cystathionine. Reaction R03260. No gene is listed for this step.
(6) From the product of step 3: L-Homoserine => O-Phospho-L-homoserine. Reaction R01771 (thrB), as in step 4 of module M00018.
(7) O-Phospho-L-homoserine => L-Cystathionine. Reaction R13363. No gene is listed for this step.
(8) L-Cystathionine => L-Homocysteine. Reaction R01286. No gene is listed for this step.
(9) L-Homocysteine => L-Methionine. 5-Methyltetrahydrofolate + L-Homocysteine <=> Tetrahydrofolate + L-Methionine (R00946, EC 2.1.1.13). Catalysed by 5-methyltetrahydrofolate--homocysteine methyltransferase: metH (CEPID_06485).

Phenylalanine biosynthesis, chorismate => phenylpyruvate => phenylalanine (module M00024, partly present)
(1) Chorismate <=> Prephenate (R01715, EC 5.4.99.5). Catalysed by chorismate mutase: CEPID_03860.
(2) Prephenate => Phenylpyruvate. Prephenate <=> Phenylpyruvate + H2O + CO2 (R01373, EC 4.2.1.51). Catalysed by prephenate dehydratase: pheA (CEPID_11740).
(3) Phenylpyruvate => L-Phenylalanine. L-Phenylalanine + 2-Oxoglutarate <=> Phenylpyruvate + L-Glutamate (R00694, EC 2.6.1.9). Catalysed by histidinol-phosphate aminotransferase: hisC, CEPID_08775, pat.

Tyrosine biosynthesis, chorismate => HPP => tyrosine (module M00025, partly present)
(1) Chorismate => Prephenate. Reaction R01715 (CEPID_03860), as in step 1 of module M00024.
(2) Prephenate => 3-(4-Hydroxyphenyl)pyruvate. Prephenate + NAD+ <=> 3-(4-Hydroxyphenyl)pyruvate + CO2 + NADH + H+ (R01728, EC 1.3.1.12). Catalysed by prephenate dehydrogenase: tyrA (CEPID_01105).
(3) 3-(4-Hydroxyphenyl)pyruvate => L-Tyrosine. L-Tyrosine + 2-Oxoglutarate <=> 3-(4-Hydroxyphenyl)pyruvate + L-Glutamate (R00734, EC 2.6.1.9). Catalysed by histidinol-phosphate aminotransferase: hisC, CEPID_08775, pat.

Isoleucine biosynthesis, pyruvate => 2-oxobutanoate (module M00535, partly present)
(1) Pyruvate => (R)-2-Methylmalate. Reaction R07399. No gene is listed for this step.
(2) (R)-2-Methylmalate => 2-Methylmaleate. (R)-2-Methylmalate <=> 2-Methylmaleate + H2O (R03896, EC 4.2.1.35). Catalysed by 3-isopropylmalate/(R)-2-methylmalate dehydratase large subunit: leuC (CEPID_05545); 3-isopropylmalate/(R)-2-methylmalate dehydratase small subunit: leuD (CEPID_05550).
(3) 2-Methylmaleate => D-erythro-3-Methylmalate. 2-Methylmaleate + H2O <=> D-erythro-3-Methylmalate (R03898, EC 4.2.1.35). Catalysed by 3-isopropylmalate/(R)-2-methylmalate dehydratase large subunit: leuC; 3-isopropylmalate/(R)-2-methylmalate dehydratase small subunit: leuD.
(4) D-erythro-3-Methylmalate => 2-Oxobutanoate. 2-Oxobutanoate + CO2 + NADH + H+ <=> D-erythro-3-Methylmalate + NAD+ (R00994, EC 1.1.1.85). Catalysed by 3-isopropylmalate dehydrogenase: leuB (CEPID_05445).

Cysteine biosynthesis, methionine => cysteine (module M00609, partly present)
(1) L-Methionine => S-Adenosyl-L-methionine. Orthophosphate + Diphosphate + S-Adenosyl-L-methionine <=> ATP + L-Methionine + H2O (R00177, EC 2.5.1.6). Catalysed by S-adenosylmethionine synthetase: metK (CEPID_06845).
(2) S-Adenosyl-L-methionine => S-Adenosyl-L-homocysteine. Reaction R10404. No gene is listed for this step.
(3) S-Adenosyl-L-homocysteine => S-Ribosyl-L-homocysteine. S-Adenosyl-L-homocysteine + H2O <=> S-Ribosyl-L-homocysteine + Adenine (R00194, EC 3.2.2.9). Catalysed by adenosylhomocysteine nucleosidase: mtnN (CEPID_12370).
(4) S-Ribosyl-L-homocysteine => L-Homocysteine. S-Ribosyl-L-homocysteine <=> (S)-4,5-Dihydroxypentane-2,3-dione + L-Homocysteine (R01291, EC 4.4.1.21). Catalysed by S-ribosylhomocysteine lyase: luxS (CEPID_12365).
(5) L-Homocysteine => L-Cystathionine. Reaction R10305. No gene is listed for this step.
(6) L-Cystathionine => L-Cysteine. Reaction R01001. No gene is listed for this step.

Formaldehyde assimilation, ribulose monophosphate pathway (module M00345, partly present)
(1) D-Ribulose 5-phosphate + Formaldehyde <=> D-arabino-Hex-3-ulose 6-phosphate. Reaction R05338. No gene is listed for this step.
(2) D-arabino-Hex-3-ulose 6-phosphate <=> D-Fructose 6-phosphate. Reaction R05339. No gene is listed for this step.
(3) D-Fructose 6-phosphate <=> D-Fructose 1,6-bisphosphate. ATP + D-Fructose 6-phosphate <=> ADP + D-Fructose 1,6-bisphosphate (R00756, EC 2.7.1.11). Catalysed by ATP-dependent phosphofructokinase / diphosphate-dependent phosphofructokinase: pfkA (CEPID_05350).
(4) D-Fructose 1,6-bisphosphate <=> D-Glyceraldehyde 3-phosphate. D-Fructose 1,6-bisphosphate <=> Glycerone phosphate + D-Glyceraldehyde 3-phosphate (R01068, EC 4.1.2.13). Catalysed by fructose-bisphosphate aldolase, class II: fba (CEPID_01585).

Further reactions
* L-Threonine => 2-Oxobutanoate. L-Threonine <=> 2-Oxobutanoate + Ammonia (R00996, EC 4.3.1.19). Catalysed by threonine dehydratase: ilvA (CEPID_08230).
* L-Arogenate => L-Phenylalanine. L-Arogenate <=> L-Phenylalanine + H2O + CO2 (R00691, EC 4.2.1.51). Catalysed by prephenate dehydratase: pheA.
* D-Ribose 5-phosphate => 5-Phospho-alpha-D-ribose 1-diphosphate. ATP + D-Ribose 5-phosphate <=> AMP + 5-Phospho-alpha-D-ribose 1-diphosphate (R01049, EC 2.7.6.1). Catalysed by ribose-phosphate pyrophosphokinase: prs (CEPID_04235).
* Pyruvate => Oxaloacetate. ATP + Pyruvate + HCO3- <=> ADP + Orthophosphate + Oxaloacetate (R00344, EC 6.4.1.1). Catalysed by pyruvate carboxylase: CEPID_02845.
* 3-Methyl-2-oxobutanoic acid => alpha-Isopropylmalate. alpha-Isopropylmalate + CoA <=> Acetyl-CoA + 3-Methyl-2-oxobutanoic acid + H2O (R01213, EC 2.3.3.13). Catalysed by 2-isopropylmalate synthase: leuA (CEPID_01240).
* alpha-Isopropylmalate => (2R,3S)-3-Isopropylmalate. (2R,3S)-3-Isopropylmalate <=> alpha-Isopropylmalate (R10170, EC 4.2.1.33). Catalysed by 3-isopropylmalate/(R)-2-methylmalate dehydratase large subunit: leuC; 3-isopropylmalate/(R)-2-methylmalate dehydratase small subunit: leuD.
* (2R,3S)-3-Isopropylmalate => 4-Methyl-2-oxopentanoate. (2R,3S)-3-Isopropylmalate + NAD+ <=> 4-Methyl-2-oxopentanoate + CO2 + NADH + H+ (R10052, EC 1.1.1.85). Catalysed by 3-isopropylmalate dehydrogenase: leuB.
* L-Aspartate => L-Asparagine. ATP + L-Aspartate + L-Glutamine + H2O <=> AMP + Diphosphate + L-Asparagine + L-Glutamate (R00578, EC 6.3.5.4). Catalysed by asparagine synthase (glutamine-hydrolysing): asnB (CEPID_08515).
* L-Glutamate => L-Glutamine. ATP + L-Glutamate + Ammonia <=> ADP + Orthophosphate + L-Glutamine (R00253, EC 6.3.1.2). Catalysed by glutamine synthetase: CEPID_08625, CEPID_08710.
* Glycine <=> L-Serine. 5,10-Methylenetetrahydrofolate + Glycine + H2O <=> Tetrahydrofolate + L-Serine (R00945, EC 2.1.2.1). Catalysed by glycine hydroxymethyltransferase: glyA (CEPID_04410).
* L-Serine => Pyruvate. L-Serine <=> Pyruvate + Ammonia (R00220, EC 4.3.1.17, 4.3.1.19). Catalysed by L-serine dehydratase: CEPID_06860, CEPID_07030; threonine dehydratase: ilvA.
* 2-Oxoglutarate <=> L-Glutamate. L-Alanine + 2-Oxoglutarate <=> Pyruvate + L-Glutamate (R00258, EC 2.6.1.2). Catalysed by alanine-synthesizing transaminase: aspC (CEPID_11370).
* (S)-1-Pyrroline-5-carboxylate => L-Proline. L-Proline + NAD+ <=> (S)-1-Pyrroline-5-carboxylate + NADH + H+ (R01248, EC 1.5.1.2). Catalysed by pyrroline-5-carboxylate reductase: proC.
* O-Phospho-L-serine => L-Cysteine. O-Phospho-L-serine + Hydrogen sulfide <=> L-Cysteine + Orthophosphate (R07274, EC 2.5.1.47). Catalysed by cysteine synthase: cysK.
* L-Histidinol => L-Histidine. L-Histidinol + 2 NAD+ + H2O <=> L-Histidine + 2 NADH + 2 H+ (R01158, EC 1.1.1.23). Catalysed by histidinol dehydrogenase: hisD.
* L-Leucine <=> 4-Methyl-2-oxopentanoate. L-Leucine + 2-Oxoglutarate <=> 4-Methyl-2-oxopentanoate + L-Glutamate (R01090, EC 2.6.1.42). Catalysed by branched-chain amino acid aminotransferase: ilvE.

Modules complete in this genome
* Lysine biosynthesis, DAP dehydrogenase pathway, aspartate => lysine (M00526)
* Valine/isoleucine biosynthesis, pyruvate => valine / 2-oxobutanoate => isoleucine (M00019)
* Serine biosynthesis, glycerate-3P => serine (M00020)
* Cysteine biosynthesis, serine => cysteine (M00021)
* Shikimate pathway, phosphoenolpyruvate + erythrose-4P => chorismate (M00022)
* Tryptophan biosynthesis, chorismate => tryptophan (M00023)
* Histidine biosynthesis, PRPP => histidine (M00026)
* Ornithine biosynthesis, glutamate => ornithine (M00028)
* Citrate cycle, first carbon oxidation, oxaloacetate => 2-oxoglutarate (M00010)
* Glycolysis, core module involving three-carbon compounds (M00002)
* PRPP biosynthesis, ribose-5P => PRPP (M00005)
* Pentose phosphate pathway, non-oxidative phase, fructose-6P => ribose-5P (M00007)
* Proline biosynthesis, glutamate => proline (M00015)
* Threonine biosynthesis, aspartate => homoserine => threonine (M00018)
* Isoleucine biosynthesis, threonine => 2-oxobutanoate => isoleucine (M00570)
* Leucine biosynthesis, 2-oxoisovalerate => 2-oxoisocaproate (M00432)
* Arginine biosynthesis, ornithine => arginine (M00844)
